adenosine deoxyribonucleotides de novo biosynthesis in an organism or community that the file does not name
Subsystem of filtered-Reactions.tbl (DriesClose/Validation-PaRMMoSaHN), a genome-scale metabolic model of an organism or community that the file does not name. It holds 5 reactions and 2 genes.

1. 2'-Deoxyadenosine 5'-diphosphate:oxidized-thioredoxin 2'-oxidoreductase (rxn05231_c0), EC 1.17.4.1
   ADP + trdrd → H2O + dADP + trdox  (cytosol)
   Genes: BPNJPA_00670 and BPNJPA_00675

2. 2'-Deoxyribonucleoside diphosphate:oxidized-thioredoxin 2'-oxidoreductase (rxn06641_c0), EC 1.17.4.1
   H2O + trdox + 2'-Deoxyribonucleoside diphosphate ⇌ trdrd + Ribonucleoside diphosphate  (cytosol)
   Genes: BPNJPA_00670 and BPNJPA_00675

3. 2'-Deoxyguanosine 5'-diphosphate:oxidized-thioredoxin 2'-oxidoreductase (rxn05233_c0), EC 1.17.4.1
   GDP + trdrd → H2O + dGDP + trdox  (cytosol)
   Genes: BPNJPA_00670 and BPNJPA_00675

4. 2'-Deoxyuridine 5'-diphosphate:oxidized-thioredoxin 2'-oxidoreductase (rxn06075_c0), EC 1.17.4.1
   UDP + trdrd → H2O + dUDP + trdox  (cytosol)
   Genes: BPNJPA_00670 and BPNJPA_00675

5. 2'-Deoxycytidine diphosphate:oxidized-thioredoxin 2'-oxidoreductase (rxn06076_c0), EC 1.17.4.1
   CDP + trdrd → H2O + dCDP + trdox  (cytosol)
   Genes: BPNJPA_00670 and BPNJPA_00675